SRR9206474.asm1 (Gibbons-Lab/2021_microbiome_course_data): Polyprenyl Metabolism
Organism: an organism or community that the file does not name
8 reactions and 4 genes.
The model file names no subsystems; reactions are grouped by the subsystem or pathway that their identifiers have in BiGG, VMH, KEGG or MetaCyc, so a group may be only a fragment of its pathway.

1. HMEDS
   2-C-methyl-D-erythritol 2,4-cyclodiphosphate + 2 Reduced ferredoxin -> 2 Oxidized ferredoxin + H2O + Hmbpp c  (cytosol)
   Genes: k141_479_52

2. HMEDR
   2 H+ + Hmbpp c + NADH -> H2O + Isopentenyl diphosphate + NAD+  (cytosol)
   Genes: k141_636_116

3. DCPDPS
   Farnesyl diphosphate + 7 Isopentenyl diphosphate -> (E,E,E,E,E,E,E,Z,Z) Decaprenyl diphosphate + 7 Diphosphate  (cytosol)

4. UDPDPS2
   (E,E,E,E,E,E,E,Z,Z) Decaprenyl diphosphate + Isopentenyl diphosphate + H+ -> Diphosphate + Undecaprenyl diphosphate  (cytosol)
   Genes: k141_1100_35

5. Decaprenyl synthase (DPPS), EC 2.5.1.91
   Farnesyl diphosphate + 7 Isopentenyl diphosphate -> All trans Decaprenyl diphosphate + 7 Diphosphate  (cytosol)
   Genes: k141_1100_35 or k141_243_8

6. Undecaprenyl-diphosphate synthase (UDPDPS)
   All trans Decaprenyl diphosphate + Isopentenyl diphosphate + H+ -> Diphosphate + Undecaprenyl diphosphate  (cytosol)
   Genes: k141_1100_35

7. IPDPUDCT
   Geranylgeranyl diphosphate + 7 Isopentenyl diphosphate + H+ -> 7 Diphosphate + Undecaprenyl diphosphate  (cytosol)
   Genes: k141_1100_35

8. 2C-methyl-D-erythritol 2,4 cyclodiphosphate dehydratase (MECDPDH)
   2-C-methyl-D-erythritol 2,4-cyclodiphosphate + H+ -> 1-hydroxy-2-methyl-2-(E)-butenyl 4-diphosphate + H2O  (cytosol)
   Genes: k141_479_52